# Benzoate degradation - Achromobacter xylosoxidans NH44784-1996
KEGG pathway axo00362
Organism: Achromobacter xylosoxidans NH44784-1996 (Prokaryotes > Bacteria > Betaproteobacteria > Achromobacter)
The steps and any description are KEGG's general ones. This genome's genes are matched to them by orthology.
Class: Metabolism > Xenobiotics biodegradation and metabolism

[Catechol ortho-cleavage, catechol => 3-oxoadipate (module M00568, partly present)]
(1) Catechol => cis,cis-Muconate. Reaction R00817. No gene is listed for this step.
(2) cis,cis-Muconate <=> (S)-5-Oxo-2,5-dihydrofuran-2-acetate (R06989, EC 5.5.1.1). Catalysed by muconate cycloisomerase: NH44784_048941.
(3) (S)-5-Oxo-2,5-dihydrofuran-2-acetate <=> 2-Oxo-2,3-dihydrofuran-5-acetate (R06990, EC 5.3.3.4). Catalysed by muconolactone D-isomerase: NH44784_026821.
(4) 2-Oxo-2,3-dihydrofuran-5-acetate => 3-Oxoadipate. 2-Oxo-2,3-dihydrofuran-5-acetate + H2O <=> 3-Oxoadipate (R02991, EC 3.1.1.24). Catalysed by 3-oxoadipate enol-lactonase: NH44784_018141, NH44784_026801.

[Further reactions]
- Cyclohexane-1-carboxylate => trans-4-Hydroxycyclohexanecarboxylate. Cyclohexane-1-carboxylate + 2 Reduced ferredoxin + Oxygen + 2 H+ <=> trans-4-Hydroxycyclohexanecarboxylate + 2 Oxidized ferredoxin + H2O (R13327, EC 1.14.15.40). Catalysed by ferredoxin, 2Fe-2S: NH44784_054291, NH44784_054731.
- 2-Hydroxymuconate semialdehyde => 2-Hydroxymuconate. 2-Hydroxymuconate semialdehyde + NAD+ + H2O <=> 2-Hydroxymuconate + NADH + H+ (R02762, EC 1.2.1.85). Catalysed by aminomuconate-semialdehyde/2-hydroxymuconate-6-semialdehyde dehydrogenase: NH44784_030391.
- 2-Hydroxymuconate <=> gamma-Oxalocrotonate (R03966, EC 5.3.2.6). Catalysed by 4-oxalocrotonate tautomerase: NH44784_002931, NH44784_014891, NH44784_064081.
- 3-Oxoadipyl-CoA => Succinyl-CoA + Acetyl-CoA. Succinyl-CoA + Acetyl-CoA <=> CoA + 3-Oxoadipyl-CoA (R00829, EC 2.3.1.16, 2.3.1.174). Catalysed by acetyl-CoA acyltransferase: NH44784_051741, NH44784_054621, NH44784_061131; 3-oxoadipyl-CoA thiolase: NH44784_056361.
- 2-Carboxy-2,5-dihydro-5-oxofuran-2-acetate <=> 2-Oxo-2,3-dihydrofuran-5-acetate. 2-Carboxy-2,5-dihydro-5-oxofuran-2-acetate <=> 2-Oxo-2,3-dihydrofuran-5-acetate + CO2 (R03470, EC 4.1.1.44). Catalysed by 4-carboxymuconolactone decarboxylase: NH44784_036261, NH44784_053151, NH44784_053331, NH44784_058681, NH44784_058841.
- 4-Hydroxybenzoyl-CoA => 4-Hydroxybenzoate. 4-Hydroxybenzoyl-CoA + H2O <=> 4-Hydroxybenzoate + CoA (R01301, EC 3.1.2.23). Catalysed by 4-hydroxybenzoyl-CoA thioesterase: NH44784_015901.
- 2,3-Epoxy-2,3-dihydrobenzoyl-CoA => 3,4-Didehydroadipyl-CoA semialdehyde. 2,3-Epoxy-2,3-dihydrobenzoyl-CoA + 2 H2O <=> 3,4-Didehydroadipyl-CoA semialdehyde + Formate (R09556, EC 4.1.2.44). Catalysed by benzoyl-CoA-dihydrodiol lyase: NH44784_035131.
- Pimeloyl-CoA => 6-Carboxyhex-2-enoyl-CoA. Pimeloyl-CoA + NAD+ <=> 6-Carboxyhex-2-enoyl-CoA + NADH + H+ (R05311, EC 1.3.1.62). Catalysed by pimeloyl-CoA dehydrogenase large subunit: NH44784_012461, NH44784_051751; pimeloyl-CoA dehydrogenase small subunit: NH44784_051761.
- 3-Hydroxypimeloyl-CoA => 3-Oxopimeloyl-CoA. 3-Hydroxypimeloyl-CoA + NAD+ <=> 3-Oxopimeloyl-CoA + NADH + H+ (R05305, EC 1.1.1.35). Catalysed by 3-hydroxyacyl-CoA dehydrogenase / enoyl-CoA hydratase / 3-hydroxybutyryl-CoA epimerase: NH44784_061101; 3-hydroxyacyl-CoA dehydrogenase: NH44784_051731, NH44784_061121.
- 3-Oxopimeloyl-CoA => Glutaryl-CoA. 3-Oxopimeloyl-CoA + CoA <=> Glutaryl-CoA + Acetyl-CoA (R05586, EC 2.3.1.16). Catalysed by acetyl-CoA acyltransferase: NH44784_051741, NH44784_054621, NH44784_061131.
- Glutaryl-CoA => Crotonoyl-CoA. Glutaryl-CoA + Electron-transferring flavoprotein <=> Crotonoyl-CoA + Reduced electron-transferring flavoprotein + CO2 (R02488, EC 1.3.8.6). Catalysed by glutaryl-CoA dehydrogenase: NH44784_035191.
- Crotonoyl-CoA => (S)-3-Hydroxybutanoyl-CoA. (S)-3-Hydroxybutanoyl-CoA <=> Crotonoyl-CoA + H2O (R03026, EC 4.2.1.17). Catalysed by enoyl-CoA hydratase: NH44784_018051; 3-hydroxyacyl-CoA dehydrogenase / enoyl-CoA hydratase / 3-hydroxybutyryl-CoA epimerase: NH44784_061101.
- (S)-3-Hydroxybutanoyl-CoA => Acetoacetyl-CoA. (S)-3-Hydroxybutanoyl-CoA + NADP+ <=> Acetoacetyl-CoA + NADPH + H+ (R01976, EC 1.1.1.157). Catalysed by 3-hydroxybutyryl-CoA dehydrogenase: NH44784_017631, NH44784_026891, NH44784_036121, NH44784_036131, NH44784_040771, NH44784_057831.
- Acetoacetyl-CoA => Acetyl-CoA. 2 Acetyl-CoA <=> CoA + Acetoacetyl-CoA (R00238, EC 2.3.1.16, 2.3.1.9). Catalysed by acetyl-CoA C-acetyltransferase: NH44784_051741, NH44784_020831, NH44784_041231, NH44784_058141, NH44784_058211, NH44784_061091, NH44784_063941; acetyl-CoA acyltransferase: NH44784_051741, NH44784_054621, NH44784_061131.
- Benzoate => Benzoyl-CoA. ATP + Benzoate + CoA <=> AMP + Diphosphate + Benzoyl-CoA (R01422, EC 6.2.1.25). Catalysed by benzoate-CoA ligase: NH44784_035101.
- 3-Hydroxybenzoate => 2,5-Dihydroxybenzoate. 3-Hydroxybenzoate + Oxygen + NADH + H+ <=> 2,5-Dihydroxybenzoate + NAD+ + H2O (R02589, EC 1.14.13.24). Catalysed by 3-hydroxybenzoate 6-monooxygenase: NH44784_016421.
- 2-Pyrone-4,6-dicarboxylate => (1E)-4-Oxobut-1-ene-1,2,4-tricarboxylate. 2-Pyrone-4,6-dicarboxylate + H2O <=> (1E)-4-Oxobut-1-ene-1,2,4-tricarboxylate (R04277, EC 3.1.1.57). Catalysed by 2-pyrone-4,6-dicarboxylate lactonase: NH44784_001151, NH44784_058711.

[Other genes on the map]
- NH44784_018091: 3-oxoadipate CoA-transferase subunit
- NH44784_026841: 3-oxoadipate CoA-transferase subunit
- NH44784_035001: 3-oxoadipate CoA-transferase subunit
- NH44784_018081: 3-oxoadipate CoA-transferase subunit
- NH44784_026831: 3-oxoadipate CoA-transferase subunit
- NH44784_034991: 3-oxoadipate CoA-transferase subunit
- NH44784_035151: Benzoyl-CoA oxygenase component
- NH44784_035141: Benzoyl-CoA oxygenase component
